One subsystem of Bacteroides cellulosilyticus DSM 14838 (cgj-tang/MAMBO_MCMC_run), a genome-scale metabolic model of Bacteroides cellulosilyticus DSM 14838: 81 reactions and 75 genes.
The model file names no subsystems; reactions are grouped by the subsystem or pathway that their identifiers have in BiGG, VMH, KEGG or MetaCyc, so a group may be only a fragment of its pathway.

reaction | equation | compartment | EC | gene rule | PMID
acyl-carrier protein synthase | apoprotein + CoA => acyl carrier protein + H+ + adenosine 3',5'-bismonophosphate(4-) | cytosol | 2.7.8.7 | - | -
8-amino-7-oxononanoate synthase (pimeloyl-ACP) | L-alanine + H+ + Pimeloyl-ACP <=> 8-Amino-7-oxononanoate + acyl carrier protein + CO2 | cytosol | 2.3.1.47 | 537012.5.peg.307 [g120] or 537012.5.peg.4347 [g121] | -
adenosylmethionine-8-amino-7-oxononanoate transaminase | 8-Amino-7-oxononanoate + S-Adenosyl-L-methionine <=> S-Adenosyl-4-methylthio-2-oxobutanoate + 7,8-Diaminononanoate | cytosol | 2.6.1.62 | 0000000.0.peg.306 [g111] | -
dethiobiotin synthase | ATP + CO2 + 7,8-Diaminononanoate => ADP + Dethiobiotin + 3 H+ + phosphate | cytosol | 6.3.3.3 | 0000000.0.peg.240 [g244] | -
Biotin synthase | S-Adenosyl-L-methionine + Dethiobiotin + Sulfur => Biotin + 5-Deoxyadenosine + H+ + L-methionine | cytosol | 2.8.1.6 | 537012.5.peg.306 [g194] | -
8-amino-7-oxononanoate synthase | L-alanine + H+ + Pimeloyl-CoA <=> 8-Amino-7-oxononanoate + CO2 + CoA | cytosol | 2.3.1.47 | 0000000.0.peg.307 [g118] or 0000000.0.peg.4347 [g119] | -
4-amino-4-deoxychorismate synthase | chorismate + L-glutamine => 4-amino-4-deoxychorismate + L-glutamate(1-) | cytosol | 2.6.1.85 | 0000000.0.peg.3651 [g55] or 0000000.0.peg.3651 [g55] or (0000000.0.peg.4337 [g56] and 0000000.0.peg.4338 [g57]) | -
4-aminobenzoate synthase | 4-amino-4-deoxychorismate => 4-Aminobenzoate + H+ + pyruvate | cytosol | 4.1.3.38 | 0000000.0.peg.4336 [g53] | -
dihydropteroate synthase | 4-Aminobenzoate + 6-hydroxymethyl-dihydropterin pyrophosphate => Dihydropteroate + Diphosphate | cytosol | 2.5.1.15 | 537012.5.peg.1042 [g270] | -
dihydrofolate synthase | ATP + Dihydropteroate + L-glutamate(1-) => ADP + 7,8-Dihydrofolate + H+ + phosphate | cytosol | 6.3.2.12 | 0000000.0.peg.513 [g259] | -
dihydrofolate reductase | 7,8-Dihydrofolate + H+ + NADPH <=> NADP+ + 5,6,7,8-Tetrahydrofolate | cytosol | 1.5.1.3 | 0000000.0.peg.843 [g258] | -
1-deoxy-D-xylulose 5-phosphate synthase | Glyceraldehyde 3-phosphate + H+ + pyruvate => CO2 + 1-deoxy-D-xylulose 5-phosphate | cytosol | 4.1.3.37 | 0000000.0.peg.2783 [g289] | -
Pyridoxine 5-phosphate synthase | 1-deoxy-D-xylulose 5-phosphate + NAD+ + O-Phospho-4-hydroxy-L-threonine => CO2 + 2 H2O + H+ + NADH + Pyridoxine 5'-phosphate + phosphate | cytosol | 2.6.99.2 | 537012.5.peg.669 [g623] | -
pyridoxine 5-phosphate oxidase (anaerboic | NAD+ + Pyridoxine 5'-phosphate => H+ + NADH + Pyridoxal 5'-phosphate | cytosol | 1.4.3.5 | 537012.5.peg.3899 [g622] | -
thiazole phosphate synthesis | ATP + L-cysteine + 1-deoxy-D-xylulose 5-phosphate + L-tyrosine => 4-Hydroxy-benzyl alcohol + 4-Methyl-5-(2-phosphoethyl)-thiazole + L-alanine + AMP + CO2 + H2O + H+ + Diphosphate | cytosol | - | 0000000.0.peg.355 [g757] | -
thiamine-phosphate diphosphorylase | 2-Methyl-4-amino-5-hydroxymethylpyrimidine diphosphate + 4-Methyl-5-(2-phosphoethyl)-thiazole + H+ => Diphosphate + Thiamin monophosphate | cytosol | 2.5.1.3 | 0000000.0.peg.3964 [g763] or (0000000.0.peg.927 [g764] and 0000000.0.peg.930 [g765]) | -
thiamine-phosphate kinase | ATP + Thiamin monophosphate => ADP + Thiamine diphosphate | cytosol | 2.7.4.16 | 0000000.0.peg.890 [g762] | -
Glutamyl-tRNA synthetase | ATP + L-glutamate(1-) + tRNA (Glu) => AMP + L-Glutamyl-tRNA(Glu) + Diphosphate | cytosol | 6.1.1.17 | 0000000.0.peg.2354 [g390] | -
glutamyl-tRNA reductase | L-Glutamyl-tRNA(Glu) + H+ + NADPH => L-Glutamate 1-semialdehyde + NADP+ + tRNA (Glu) | cytosol | 1.2.1.70 | - | -
glutamate-1-semialdehyde aminotransferase | L-Glutamate 1-semialdehyde <=> 5-Amino-4-oxopentanoate | cytosol | 5.4.3.8 | - | -
porphobilinogen synthase | 2 5-Amino-4-oxopentanoate => 2 H2O + H+ + Porphobilinogen | cytosol | 4.2.1.24 | - | -
hydroxymethylbilane synthase | H2O + 4 Porphobilinogen => Hydroxymethylbilane + 4 Ammonium | cytosol | 4.3.1.8 | - | -
uroporphyrinogen-III synthase | Hydroxymethylbilane => H2O + Uroporphyrinogen III | cytosol | 4.2.1.75 | - | -
uroporphyrinogen methyltransferase | 2 S-Adenosyl-L-methionine + Uroporphyrinogen III => 2 S-Adenosyl-L-homocysteine + dihydrosirohydrochlorin + H+ | cytosol | 2.1.1.107 | - | -
sirohydrochlorin dehydrogenase (NAD) | dihydrosirohydrochlorin + NAD+ => H+ + NADH + sirohydrochlorin | cytosol | 1.3.1.76, 2.1.1.107 | - | -
O-Phospho-4-hydroxy-L-threonine:2-oxoglutarate aminotransferase | L-glutamate(1-) + 2-Oxo-3-hydroxy-4-phosphobutanoate <=> 2-Oxoglutarate + O-Phospho-4-hydroxy-L-threonine | cytosol | 2.6.1.52 | 0000000.0.peg.3800 [g606] | -
4-Hydroxy-L-threonine synthase | H2O + O-Phospho-4-hydroxy-L-threonine => 4-Hydroxy-L-threonine + phosphate | cytosol | 4.2.3.1 | 0000000.0.peg.187 [g23] | -
adenosylcobyric acid synthase (glutamine-hydrolysing) | Adenosyl cobyrinate diamide + 4 ATP + 4 L-glutamine + 4 H2O => adenosyl-cobyric acid + 4 ADP + 4 L-glutamate(1-) + 4 H+ + 4 phosphate | cytosol | 6.3.5.10 | 0000000.0.peg.4096 [g58] | -
4-amino-2-methyl-5-phosphomethylpyrimidine synthetase | 5-amino-1-(5-phospho-D-ribosyl)imidazole + H2O + NAD+ => 4-Amino-2-methyl-5-phosphomethylpyrimidine + 2 Formate + 3 H+ + NADH | cytosol | - | 537012.5.peg.929 [g113] | -
phosphomethylpyrimidine kinase | 4-Amino-2-methyl-5-phosphomethylpyrimidine + ATP => 2-Methyl-4-amino-5-hydroxymethylpyrimidine diphosphate + ADP | cytosol | 2.7.4.7 | 0000000.0.peg.926 [g426] | -
5-amino-6-(5-phosphoribosylamino)uracil reductase | 5-Amino-6-(5-phosphoribosylamino)uracil + H+ + NADPH => 5-Amino-6-(5-phosphoribitylamino)uracil + NADP+ | cytosol | 1.1.1.193 | 0000000.0.peg.2133 [g122] | -
pyrimidine phosphatase | 5-Amino-6-(5-phosphoribitylamino)uracil + H2O => 4-(1-D-Ribitylamino)-5-aminouracil + phosphate | cytosol | 3.1.3.- | - | -
riboflavin synthase | 4-(1-D-Ribitylamino)-5-aminouracil + 3,4-dihydroxy-2-butanone 4-phosphate => 6,7-Dimethyl-8-(1-D-ribityl)lumazine + 2 H2O + phosphate | cytosol | 2.5.1.9 | 0000000.0.peg.2954 [g693] | -
riboflavin synthase | 2 6,7-Dimethyl-8-(1-D-ribityl)lumazine => 4-(1-D-Ribitylamino)-5-aminouracil + Riboflavin | cytosol | 2.5.1.9 | 0000000.0.peg.494 [g694] | -
riboflavin kinase | ATP + Riboflavin => ADP + FMN + H+ | cytosol | 2.7.1.26 | 0000000.0.peg.2238 [g322] | -
FMN adenylyltransferase | ATP + FMN + H+ => FAD + Diphosphate | cytosol | 2.7.7.2 | 0000000.0.peg.2238 [g322] | -
aspartate 1-decarboxylase | L-aspartate(1-) + H+ => beta-alanine + CO2 | cytosol | 4.1.1.15 | 0000000.0.peg.3016 [g137] | -
pantothenate synthase | beta-alanine + ATP + (R)-Pantoate => AMP + H+ + (R)-Pantothenate + Diphosphate | cytosol | 6.3.2.1 | 0000000.0.peg.3015 [g616] | -
pantothenate kinase | ATP + (R)-Pantothenate => D-4'-Phosphopantothenate + ADP + H+ | cytosol | 2.7.1.33 | 0000000.0.peg.3202 [g659] or 0000000.0.peg.3239 [g660] | -
L-aspartate oxidase | L-aspartate(1-) + Fumarate => H+ + Iminoaspartate + Succinate | cytosol | 1.4.3.16 | - | -
quinolinate synthase | Dihydroxyacetone phosphate + Iminoaspartate => 2 H2O + phosphate + quinolinate(2-) | cytosol | 4.1.99.- | 0000000.0.peg.1734 [g691] | -
nicotinate-nucleotide diphosphorylase (carboxylating) | 2 H+ + 5-Phospho-alpha-D-ribose 1-diphosphate + quinolinate(2-) => CO2 + Nicotinate D-ribonucleotide + Diphosphate | cytosol | 2.4.2.19 | 0000000.0.peg.450 [g586] | -
Nicotinate-nucleotide dimethylbenzimidazole phosphoribosyltransferase | 5,6-Dimethylbenzimidazole + Nicotinate D-ribonucleotide => N1-(5-Phospho-alpha-D-ribosyl)-5,6-dimethylbenzimidazole + H+ + Nicotinate | cytosol | 2.4.2.21 | 0000000.0.peg.4104 [g585] | -
alpha-ribazole 5-phosphate phosphatase | N1-(5-Phospho-alpha-D-ribosyl)-5,6-dimethylbenzimidazole + H2O => phosphate + N1-(alpha-D-ribosyl)-5,6-dimethylbenzimidazole | cytosol | 3.1.3.- | 0000000.0.peg.4102 [g711] | -
Adenosylcobalamin 5-phosphate synthase | Adenosine-GDP-cobinamide + N1-(alpha-D-ribosyl)-5,6-dimethylbenzimidazole => Adenosylcobalamin + GMP + H+ | cytosol | 3.1.3.73 | 0000000.0.peg.4103 [g63] | -
cob(I)alamin adenosyltransferase | ATP + Cob(I)alamin + H+ <=> Adenosylcobalamin + triphosphate(5-) | cytosol | 2.5.1.17 | 0000000.0.peg.2332 [g196] or 0000000.0.peg.4092 [g197] | -
Cobinamide adenyltransferase | ATP + Cobinamide + H+ <=> Adenosyl cobinamide + triphosphate(5-) | cytosol | 2.5.1.17 | 0000000.0.peg.2332 [g196] or 0000000.0.peg.4092 [g197] | -
Adenosyl cobinamide kinase | Adenosyl cobinamide + ATP => Adenosyl cobinamide phosphate + ADP + H+ | cytosol | 2.7.1.156 | 0000000.0.peg.4105 [g29] | -
Adenosyl cobinamide phosphate guanyltransferase | Adenosyl cobinamide phosphate + GTP + H+ => Adenosine-GDP-cobinamide + Diphosphate | cytosol | 2.7.1.156 | 0000000.0.peg.4105 [g29] | -
L-aspartate oxidase | L-aspartate(1-) + O2 => Hydrogen peroxide + H+ + Iminoaspartate | cytosol | 1.4.3.16 | 0000000.0.peg.1774 [g142] | -
precorrin-2 C20-methyltransferase | S-Adenosyl-L-methionine + cobalt-precorrin 2 => S-Adenosyl-L-homocysteine + cobalt-precorrin 3 + H+ | cytosol | 2.1.1.130 | 0000000.0.peg.4051 [g217] | -
precorrin-3B C17-methyltransferase | S-Adenosyl-L-methionine + cobalt-precorrin 3 => S-Adenosyl-L-homocysteine + cobalt-precorrin 4 | cytosol | 2.1.1.131 | 0000000.0.peg.4071 [g218] | -
precorrin-6A reductase | cobalt-precorrin 6 + H+ + NADPH => cobalt-dihydro-precorrin 6 + NADP+ | cytosol | 1.3.1.54 | 0000000.0.peg.4067 [g220] | -
3,4-Dihydroxy-2-butanone-4-phosphate synthase | D-ribulose 5-phosphate(2-) => 3,4-dihydroxy-2-butanone 4-phosphate + Formate + H+ | cytosol | 4.1.99.12 | 0000000.0.peg.1464 [g243] | -
1,4-dihydroxy-2-naphthoate octaprenyltransferase | 1,4-Dihydroxy-2-naphthoate + H+ + all-trans-Octaprenyl diphosphate => 2-Demethylmenaquinol 8 + CO2 + Diphosphate | cytosol | 2.5.1.74 | 0000000.0.peg.2837 [g260] or 0000000.0.peg.4917 [g261] | -
dephospho-CoA kinase | ATP + Dephospho-CoA => ADP + CoA + H+ | cytosol | 2.7.1.24 | 0000000.0.peg.3446 [g276] | -
Erythrose 4-phosphate dehydrogenase | D-Erythrose 4-phosphate + H2O + NAD+ <=> 4-Phospho-D-erythronate + 2 H+ + NADH | cytosol | 1.2.1.72 | 0000000.0.peg.2964 [g291] and 0000000.0.peg.2965 [g292] | -
Erythronate 4-phosphate (4per) dehydrogenase | 4-Phospho-D-erythronate + NAD+ <=> H+ + NADH + 2-Oxo-3-hydroxy-4-phosphobutanoate | cytosol | 1.1.1.290 | 0000000.0.peg.1321 [g626] | -
GTP cyclohydrolase I | GTP + H2O => 7,8-dihydroneopterin 3'-triphosphate(4-) + Formate + H+ | cytosol | 3.5.4.16 | 0000000.0.peg.681 [g403] | -
GTP diphosphokinase | ATP + GTP => AMP + Guanosine 3-diphosphate 5-triphosphate + H+ | cytosol | 2.7.6.5 | 0000000.0.peg.2653 [g404] or 0000000.0.peg.4117 [g405] | -
hydroxymethylpyrimidine kinase (ATP) | 4-Amino-5-hydroxymethyl-2-methylpyrimidine + ATP => 4-Amino-2-methyl-5-phosphomethylpyrimidine + ADP + H+ | cytosol | 2.7.1.49 | 0000000.0.peg.926 [g426] | -
6-hydroxymethyl-dihydropterin pyrophosphokinase | 6-hydroxymethyl dihydropterin + ATP => 6-hydroxymethyl-dihydropterin pyrophosphate + AMP + H+ | cytosol | 2.7.6.3 | 537012.5.peg.1806 [g429] or 537012.5.peg.4178 [g430] | -
Malonyl-CoA methyltransferase BioC | S-Adenosyl-L-methionine + Malonyl-CoA => S-Adenosyl-L-homocysteine + Malonyl-CoA methyl ester | cytosol | 2.1.1.197 | - | -
2-C-methyl-D-erythritol 4-phosphate cytidylyltransferase | 2-C-methyl-D-erythritol 4-phosphate + CTP + H+ => 4-(cytidine 5-diphospho)-2-C-methyl-D-erythritol + Diphosphate | cytosol | 2.7.7.60 | 0000000.0.peg.674 [g537] | -
4-(cytidine 5-diphospho)-2-C-methyl-D-erythritol kinase | 4-(cytidine 5-diphospho)-2-C-methyl-D-erythritol + ATP => 2-phospho-4-(cytidine 5-diphospho)-2-C-methyl-D-erythritol + ADP + H+ | cytosol | 2.7.1.148 | 0000000.0.peg.3859 [g206] | -
2-C-methyl-D-erythritol 2,4-cyclodiphosphate synthase | 2-phospho-4-(cytidine 5-diphospho)-2-C-methyl-D-erythritol => 2-C-methyl-D-erythritol 2,4-cyclodiphosphate + CMP | cytosol | 4.6.1.12 | 0000000.0.peg.921 [g536] | -
2C-methyl-D-erythritol 2,4 cyclodiphosphate dehydratase | 2-C-methyl-D-erythritol 2,4-cyclodiphosphate + NADH => 1-hydroxy-2-methyl-2-(E)-butenyl 4-diphosphate + H2O + NAD+ | cytosol | 1.17.7.1 | 0000000.0.peg.2200 [g535] | -
1-hydroxy-2-methyl-2-(E)-butenyl 4-diphosphate reductase (dmpp) | 1-hydroxy-2-methyl-2-(E)-butenyl 4-diphosphate + H+ + NADH => Dimethylallyl diphosphate + H2O + NAD+ | cytosol | 1.17.1.2 | 0000000.0.peg.828 [g275] | -
dimethylallyltranstransferase | Dimethylallyl diphosphate + Isopentenyl diphosphate => Geranyl diphosphate + Diphosphate | cytosol | 2.5.1.1 | 0000000.0.peg.1532 [g273] or 0000000.0.peg.833 [g274] | -
geranyltranstransferase | Geranyl diphosphate + Isopentenyl diphosphate => Farnesyl diphosphate + Diphosphate | cytosol | 2.5.1.10 | 0000000.0.peg.1532 [g273] or 0000000.0.peg.833 [g274] | -
Undecaprenyl diphosphate synthase | Farnesyl diphosphate + 8 Isopentenyl diphosphate => 8 Diphosphate + Undecaprenyl diphosphate | cytosol | 2.5.1.31 | - | -
isopentenyl-diphosphate D-isomerase | Isopentenyl diphosphate <=> Dimethylallyl diphosphate | cytosol | 5.3.3.2 | 0000000.0.peg.991 [g441] and 0000000.0.peg.992 [g442] | -
1-hydroxy-2-methyl-2-(E)-butenyl 4-diphosphate reductase (ipdp) | 1-hydroxy-2-methyl-2-(E)-butenyl 4-diphosphate + H+ + NADH => H2O + Isopentenyl diphosphate + NAD+ | cytosol | 1.17.1.2 | 0000000.0.peg.828 [g275] | -
3-methyl-2-oxobutanoate hydroxymethyltransferase | 3-methyl-2-oxobutanoate + H2O + 5,10-Methylenetetrahydrofolate => 2-Dehydropantoate + 5,6,7,8-Tetrahydrofolate | cytosol | 2.1.2.11 | 0000000.0.peg.4114 [g560] | -
NAD kinase | ATP + NAD+ => ADP + H+ + NADP+ | cytosol | 2.7.1.23 | 0000000.0.peg.668 [g576] | -
NAD synthase (nh3) | ATP + Deamino-NAD+ + Ammonium => AMP + H+ + NAD+ + Diphosphate | cytosol | 6.3.1.5 | 0000000.0.peg.4976 [g577] | -
phosphopantothenoylcysteine decarboxylase | N-((R)-4-Phosphopantothenoyl)-L-cysteine + H+ => CO2 + Pantetheine 4'-phosphate | cytosol | 4.1.1.36 | 0000000.0.peg.520 [g662] | -
guanosine-3,5-bis(diphosphate) 3-diphosphatase | H2O + Guanosine 3,5-bis(diphosphate) => GDP + Diphosphate | cytosol | 3.1.7.2 | 0000000.0.peg.2653 [g404] or 0000000.0.peg.3365 [g665] | -
pyridoxamine kinase | ATP + Pyridoxamine => ADP + H+ + Pyridoxamine 5'-phosphate | cytosol | 4.2.3.12 | 0000000.0.peg.398 [g689] | -
pyridoxal kinase | ATP + Pyridoxal => ADP + H+ + Pyridoxal 5'-phosphate | cytosol | 1.4.3.6 | 0000000.0.peg.398 [g689] | -
pyridoxine kinase | ATP + Pyridoxine => ADP + H+ + Pyridoxine 5'-phosphate | cytosol | 3.4.2.1 | 0000000.0.peg.398 [g689] | -

Genes: 0000000.0.peg.187, 0000000.0.peg.4105, 0000000.0.peg.4336, 0000000.0.peg.3651, 0000000.0.peg.4337, 0000000.0.peg.4338, 0000000.0.peg.4096, 0000000.0.peg.4103, 0000000.0.peg.306, 537012.5.peg.929, 0000000.0.peg.307, 0000000.0.peg.4347, 537012.5.peg.307, 537012.5.peg.4347, 0000000.0.peg.2133, 0000000.0.peg.3016, 0000000.0.peg.1774, 537012.5.peg.306, 0000000.0.peg.2332, 0000000.0.peg.4092, 0000000.0.peg.3859, 0000000.0.peg.4051, 0000000.0.peg.4071, 0000000.0.peg.4067, 0000000.0.peg.1464, 0000000.0.peg.240, 0000000.0.peg.843, 0000000.0.peg.513, 0000000.0.peg.2837, 0000000.0.peg.4917, 537012.5.peg.1042, 0000000.0.peg.1532, 0000000.0.peg.833, 0000000.0.peg.828, 0000000.0.peg.3446, 0000000.0.peg.2783, 0000000.0.peg.2964, 0000000.0.peg.2965, 0000000.0.peg.2238, 0000000.0.peg.2354, 0000000.0.peg.681, 0000000.0.peg.2653, 0000000.0.peg.4117, 0000000.0.peg.926, 537012.5.peg.1806, 537012.5.peg.4178, 0000000.0.peg.991, 0000000.0.peg.992, 0000000.0.peg.2200, 0000000.0.peg.921, 0000000.0.peg.674, 0000000.0.peg.4114, 0000000.0.peg.668, 0000000.0.peg.4976, 0000000.0.peg.4104, 0000000.0.peg.450, 0000000.0.peg.3800, 0000000.0.peg.3015, 537012.5.peg.3899, 537012.5.peg.669, 0000000.0.peg.1321, 0000000.0.peg.3202, 0000000.0.peg.3239, 0000000.0.peg.520, 0000000.0.peg.3365, 0000000.0.peg.398, 0000000.0.peg.1734, 0000000.0.peg.2954, 0000000.0.peg.494, 0000000.0.peg.4102, 0000000.0.peg.355, 0000000.0.peg.890, 0000000.0.peg.3964, 0000000.0.peg.927, 0000000.0.peg.930

Subsystem: Cofactor and Prosthetic Group Biosynthesis